P3_C4 (Mvgnu/glyclact): Iron uptake and metabolism
Organism: an organism or community that the file does not name
10 reactions and 8 genes.
The model file names no subsystems; reactions are grouped by the subsystem or pathway that their identifiers have in BiGG, VMH, KEGG or MetaCyc, so a group may be only a fragment of its pathway.

- 2-Oxoglutarate + L-Aspartate + O2 => Erythro 3 HydroxyL aspartate + CO2 + Succinate in the cytosol. L Aspartate 3 hydroxylase, no gene assigned.
- L-2,4-Diaminobutanoate + Erythro 3 HydroxyL aspartate + L-Aspartate + Glycine + N5 hydroxyL ornithine + Ornithine + L-Serine + H+ => Ferribactin Pputida KT2440 specific + 6 H2O in the cytosol. Ferribactin synthase  P putida specific, encoded by ACBEEBDG_03453 and ACBEEBDG_04225 and ACBEEBDG_04436 and ACBEEBDG_05536.
- Carboxymycobactin T (R=8 carbon, final carbon is carboxyl group) [cytosol] + H+ [periplasm] => Carboxymycobactin T (R=8 carbon, final carbon is carboxyl group) [periplasm] + H+ [cytosol]. Carboxymycobactin secretion  to periplasm, no gene assigned.
- Carboxymycobactin T (R=8 carbon, final carbon is carboxyl group) [periplasm] + H+ [periplasm] => Carboxymycobactin T (R=8 carbon, final carbon is carboxyl group) [extracellular space] + H+ [cytosol]. Carboxymycobactin secretion  to extracellular, no gene assigned.
- ATP [cytosol] + Fe(III)dicitrate [periplasm] + H2O [cytosol] => ADP [cytosol] + Fe(III)dicitrate [cytosol] + H+ [cytosol] + Phosphate [cytosol]. Iron transport from ferric dicitrate via ABC system  periplasm, encoded by ACBEEBDG_02667.
- NADH + O2 + Ornithine => H2O + N5 hydroxyL ornithine + NAD+ in the cytosol. L ornithine 5 monooxygenase, no gene assigned.
- Ferribactin Pputida KT2440 specific => Pyoverdine precursor I in the periplasm. Pyoverdine maduration I, encoded by ACBEEBDG_03748.
- Pyoverdine precursor I => Pyoverdine P putida specific in the periplasm. Pyoverdine maduration 2, encoded by ACBEEBDG_02239.
- ATP [cytosol] + H2O [cytosol] + Pyoverdine P putida specific [periplasm] => ADP [cytosol] + H+ [cytosol] + Phosphate [cytosol] + Pyoverdine P putida specific [extracellular space]. Pyoverdine export system, encoded by ACBEEBDG_02523.
- Iron (Fe3+) + Pyoverdine P putida specific <=> Ferrypyoverdine P putida KT2440 specific in the extracellular space. Ferripyoverdine complex formation  P putida KT2440 specific, spontaneous (no gene).

Genes: ACBEEBDG_03453, ACBEEBDG_04225, ACBEEBDG_04436, ACBEEBDG_05536, ACBEEBDG_02667, ACBEEBDG_02523, ACBEEBDG_03748, ACBEEBDG_02239